Aminobenzoate degradation in Lactiplantibacillus plantarum
Subsystem of Lactobacillus plantarum strain DSM 13273 (Tjmoutinho/Lactobacillus), a genome-scale metabolic model of Lactiplantibacillus plantarum. It holds 3 reactions and 2 genes.
The model file names no subsystems; reactions are grouped by the subsystem or pathway that their identifiers have in BiGG, VMH, KEGG or MetaCyc, so a group may be only a fragment of its pathway.

- H2O + Benzamide -> NH3 + Benzoate in the cytosol. Acylamide aminohydrolase (EC 3.5.1.4), encoded by 1590_._166_._peg_._2771.
- H2O + DNTP <-> H+ + PNP + DETP in the cytosol. rxn03721 (EC 3.1.8.1), encoded by 1590_._166_._peg_._765.
- H2O + Paraoxon <-> H+ + PNP + Diethylphosphoric acid in the cytosol. rxn03837 (EC 3.1.8.1), encoded by 1590_._166_._peg_._765.

Genes: 1590_._166_._peg_._2771, 1590_._166_._peg_._765